One subsystem of KBase model GCF_000695235.1, a genome-scale metabolic model of Streptomyces noursei: 11 reactions and 23 genes.
The model file names no subsystems; reactions are grouped by the subsystem or pathway that their identifiers have in BiGG, VMH, KEGG or MetaCyc, so a group may be only a fragment of its pathway.

1. nitrite transport in via proton symport, reversible
   H+ [extracellular space] + Nitrite [extracellular space] <=> H+ [cytosol] + Nitrite [cytosol]
   Genes: DC74_RS16645 and DC74_RS36025

2. Cadmium-translocating P-type ATPase, EC 3.6.3.3, 3.6.3.46, 3.A.3.-.-
   H2O [cytosol] + ATP [cytosol] + Cd2+ [cytosol] => ADP [cytosol] + Phosphate [cytosol] + H+ [cytosol] + Cd2+ [extracellular space]
   Genes: DC74_RS32790 and DC74_RS26550 and DC74_RS07125 and DC74_RS06675

3. FMNH2-dependent monooxygenase (sulfoacetate)
   O2 + FMNH2 + Sulfoacetate => H2O + Glyoxalate + FMN + H+ + Sulfite  (cytosol)
   Genes: DC74_RS39740 and DC74_RS10240 and DC74_RS18200

4. phosphate-transporting ATPase, EC 3.6.3.27, 3.A.1.7.-, 7.3.2.1
   H2O [cytosol] + ATP [cytosol] + Phosphate [extracellular space] <=> ADP [cytosol] + 2 Phosphate [cytosol] + H+ [cytosol]
   Genes: DC74_RS22955 and DC74_RS22960 and DC74_RS22950 and DC74_RS22945

5. zinc transport via ABC system, EC 3.A.1.15.-, 7.2.2.s
   H2O [cytosol] + ATP [cytosol] + Zn2+ [extracellular space] => ADP [cytosol] + Phosphate [cytosol] + Zn2+ [cytosol] + H+ [cytosol]
   Genes: DC74_RS14850 and DC74_RS14855 and DC74_RS14845

6. K(+)-importing ATPase, EC 3.6.3.10, 3.6.3.12, 7.2.2.d
   H2O [cytosol] + ATP [cytosol] + K+ [extracellular space] => ADP [cytosol] + Phosphate [cytosol] + H+ [cytosol] + K+ [cytosol]
   Genes: (DC74_RS01805 and DC74_RS29190 and DC74_RS04010) or (DC74_RS29185 and DC74_RS01800) or (DC74_RS01810 and DC74_RS29195)

7. FMN-dependent monooxygenase (taurine), EC 1.14.14.5
   O2 + Taurine + FMNH2 => H2O + FMN + H+ + Sulfite + Aminoacetaldehyde  (cytosol)
   Genes: DC74_RS39740 and DC74_RS18200 and DC74_RS10240

8. ATP phosphohydrolase (ferric-ion-transporting), EC 3.6.3.30, 7.2.2.e
   H2O [cytosol] + ATP [cytosol] + fe3 [extracellular space] => ADP [cytosol] + Phosphate [cytosol] + H+ [cytosol] + fe3 [cytosol]

9. Mercury (Hg+2) ABC transporter
   H2O [cytosol] + ATP [cytosol] + Hg2+ [cytosol] => ADP [cytosol] + Phosphate [cytosol] + H+ [cytosol] + Hg2+ [extracellular space]
   Genes: DC74_RS32790 and DC74_RS26550 and DC74_RS07125 and DC74_RS06675

10. FMNH2-dependent monooxygenase (ethanesulfonate)
   O2 + FMNH2 + ethanesulfonate => H2O + FMN + H+ + Acetaldehyde + Sulfite  (cytosol)
   Genes: DC74_RS39740 and DC74_RS18200 and DC74_RS10240

11. FMNH2-dependent monooxygenase, EC 1.14.14.5
   O2 + FMNH2 + Isethionate => H2O + FMN + H+ + Sulfite + Glycolaldehyde  (cytosol)
   Genes: DC74_RS39740 and DC74_RS10240 and DC74_RS18200

Subsystem: Inorganic Ion Transport and Metabolism